A KEGG organism pathway
Organism: Paenibacillus rhizovicinus (Prokaryotes > Bacteria > Bacilli > Paenibacillus) (part 5 of 8)
Projected from a reference pathway through KEGG orthologs, so not all of it need apply to this organism.

## Further reactions
3-Oxopalmitoyl-CoA <=> Tetradecanoyl-CoA + Acetyl-CoA. Tetradecanoyl-CoA + Acetyl-CoA <=> CoA + 3-Oxopalmitoyl-CoA (R03991, EC 2.3.1.16). Catalysed by acetyl-CoA acyltransferase: GZH47_12470.
(S)-3-Hydroxytetradecanoyl-CoA <=> 3-Oxotetradecanoyl-CoA. (S)-3-Hydroxytetradecanoyl-CoA + NAD+ <=> 3-Oxotetradecanoyl-CoA + NADH (R04739, EC 1.1.1.35). Catalysed by 3-hydroxyacyl-CoA dehydrogenase: GZH47_12475.
3-Oxotetradecanoyl-CoA <=> Lauroyl-CoA + Acetyl-CoA. Lauroyl-CoA + Acetyl-CoA <=> CoA + 3-Oxotetradecanoyl-CoA (R03858, EC 2.3.1.16). Catalysed by acetyl-CoA acyltransferase: GZH47_12470.
(S)-3-Hydroxydodecanoyl-CoA <=> 3-Oxododecanoyl-CoA. (S)-3-Hydroxydodecanoyl-CoA + NAD+ <=> 3-Oxododecanoyl-CoA + NADH + H+ (R04741, EC 1.1.1.35). Catalysed by 3-hydroxyacyl-CoA dehydrogenase: GZH47_12475.
3-Oxododecanoyl-CoA <=> Decanoyl-CoA + Acetyl-CoA. Decanoyl-CoA + Acetyl-CoA <=> CoA + 3-Oxododecanoyl-CoA (R04742, EC 2.3.1.16). Catalysed by acetyl-CoA acyltransferase: GZH47_12470.
(S)-Hydroxydecanoyl-CoA <=> 3-Oxodecanoyl-CoA. (S)-Hydroxydecanoyl-CoA + NAD+ <=> 3-Oxodecanoyl-CoA + NADH + H+ (R04743, EC 1.1.1.35). Catalysed by 3-hydroxyacyl-CoA dehydrogenase: GZH47_12475.
3-Oxodecanoyl-CoA <=> Octanoyl-CoA + Acetyl-CoA. Octanoyl-CoA + Acetyl-CoA <=> CoA + 3-Oxodecanoyl-CoA (R03778, EC 2.3.1.16). Catalysed by acetyl-CoA acyltransferase: GZH47_12470.
(S)-3-Hydroxyoctanoyl-CoA <=> 3-Oxooctanoyl-CoA. (S)-3-Hydroxyoctanoyl-CoA + NAD+ <=> 3-Oxooctanoyl-CoA + NADH + H+ (R04745, EC 1.1.1.35). Catalysed by 3-hydroxyacyl-CoA dehydrogenase: GZH47_12475.
3-Oxooctanoyl-CoA <=> Hexanoyl-CoA + Acetyl-CoA. Hexanoyl-CoA + Acetyl-CoA <=> CoA + 3-Oxooctanoyl-CoA (R04747, EC 2.3.1.16). Catalysed by acetyl-CoA acyltransferase: GZH47_12470.
Hexanoyl-CoA <=> trans-Hex-2-enoyl-CoA. Hexanoyl-CoA + FAD <=> trans-Hex-2-enoyl-CoA + FADH2 (R04751, EC 1.3.8.1). Catalysed by butyryl-CoA dehydrogenase: GZH47_10885.
(S)-Hydroxyhexanoyl-CoA <=> 3-Oxohexanoyl-CoA. (S)-Hydroxyhexanoyl-CoA + NAD+ <=> 3-Oxohexanoyl-CoA + NADH + H+ (R04748, EC 1.1.1.35). Catalysed by 3-hydroxyacyl-CoA dehydrogenase: GZH47_12475.
3-Oxohexanoyl-CoA <=> Butanoyl-CoA + Acetyl-CoA. Acetyl-CoA + Butanoyl-CoA <=> CoA + 3-Oxohexanoyl-CoA (R01177, EC 2.3.1.16, 2.3.1.9). Catalysed by acetyl-CoA C-acetyltransferase: GZH47_10880; acetyl-CoA acyltransferase: GZH47_12470.
Butanoyl-CoA <=> Crotonoyl-CoA. Butanoyl-CoA + FAD <=> FADH2 + Crotonoyl-CoA (R01175, EC 1.3.8.1). Catalysed by butyryl-CoA dehydrogenase: GZH47_10885.
(S)-3-Hydroxybutanoyl-CoA <=> Acetoacetyl-CoA. (S)-3-Hydroxybutanoyl-CoA + NAD+ <=> Acetoacetyl-CoA + NADH + H+ (R01975, EC 1.1.1.35). Catalysed by 3-hydroxyacyl-CoA dehydrogenase: GZH47_12475.
Acetoacetyl-CoA <=> Acetyl-CoA. 2 Acetyl-CoA <=> CoA + Acetoacetyl-CoA (R00238, EC 2.3.1.16, 2.3.1.9). Catalysed by acetyl-CoA C-acetyltransferase: GZH47_10880; acetyl-CoA acyltransferase: GZH47_12470.
trans,trans-Farnesyl diphosphate <=> Presqualene diphosphate. 2 trans,trans-Farnesyl diphosphate <=> Diphosphate + Presqualene diphosphate (R00702, EC 2.5.1.21). Catalysed by farnesyl-diphosphate farnesyltransferase: GZH47_01750.
Presqualene diphosphate <=> Squalene. Presqualene diphosphate + NADPH + H+ <=> Diphosphate + Squalene + NADP+ (R02872, EC 2.5.1.21). Catalysed by farnesyl-diphosphate farnesyltransferase: GZH47_01750.
Catechol <=> 2-Hydroxymuconate semialdehyde. Catechol + Oxygen <=> 2-Hydroxymuconate semialdehyde (R00816, EC 1.13.11.2). Catalysed by catechol 2,3-dioxygenase: GZH47_20460.
4-Hydroxy-2-oxopentanoate <=> Pyruvate + Acetaldehyde. Acetaldehyde + Pyruvate <=> 4-Hydroxy-2-oxopentanoate (R00750, EC 4.1.3.39). Catalysed by 4-hydroxy 2-oxovalerate aldolase: GZH47_22680.
4-Methylcatechol <=> 2-Hydroxy-5-methyl-cis,cis-muconic semialdehyde. 4-Methylcatechol + Oxygen <=> 2-Hydroxy-5-methyl-cis,cis-muconic semialdehyde (R05295, EC 1.13.11.2). Catalysed by catechol 2,3-dioxygenase: GZH47_20460.
3-Oxo-OPC8-CoA <=> OPC6-CoA. OPC6-CoA + Acetyl-CoA <=> CoA + 3-Oxo-OPC8-CoA (R07891, EC 2.3.1.16). Catalysed by acetyl-CoA acyltransferase: GZH47_12470.
3-Oxo-OPC6-CoA <=> OPC4-CoA. OPC4-CoA + Acetyl-CoA <=> CoA + 3-Oxo-OPC6-CoA (R07895, EC 2.3.1.16). Catalysed by acetyl-CoA acyltransferase: GZH47_12470.
3-Oxo-OPC4-CoA <=> (+)-7-Isojasmonic acid CoA. (+)-7-Isojasmonic acid CoA + Acetyl-CoA <=> CoA + 3-Oxo-OPC4-CoA (R07899, EC 2.3.1.16). Catalysed by acetyl-CoA acyltransferase: GZH47_12470.
2-Oxoglutarate <=> L-Glutamate. L-Glutamate + NADP+ + H2O <=> 2-Oxoglutarate + Ammonia + NADPH + H+ (R00248, EC 1.4.1.13, 1.4.1.4). Catalysed by glutamate dehydrogenase (NADP+): gdhA (GZH47_15555); glutamate synthase (NADPH) large chain: gltB (GZH47_08410); glutamate synthase (NADPH) small chain: GZH47_29585.
trans-Anhydromevalonate 5-phosphate <=> Isopentenyl phosphate. trans-Anhydromevalonate 5-phosphate <=> Isopentenyl phosphate + CO2 (R12895, EC 4.1.1.126). Catalysed by flavin prenyltransferase: GZH47_04570.
1,4-Dihydroxy-2-naphthoyl-CoA <=> 1,4-Dihydroxy-2-naphthoate. 1,4-Dihydroxy-2-naphthoyl-CoA + H2O <=> 1,4-Dihydroxy-2-naphthoate + CoA (R07262, EC 3.1.2.28). Catalysed by 1,4-dihydroxy-2-naphthoyl-CoA hydrolase: GZH47_16695.
2-Phosphoglycolate <=> Glycolate. 2-Phosphoglycolate + H2O <=> Glycolate + Orthophosphate (R01334, EC 3.1.3.18). Catalysed by phosphoglycolate phosphatase: GZH47_07120, GZH47_08760, GZH47_11695, GZH47_20045.
Glycolate + Oxygen <=> Glyoxylate + Hydrogen peroxide (R00475, EC 1.1.3.15). Catalysed by glycolate dehydrogenase FAD-linked subunit: glcD (GZH47_10415), GZH47_32140; glycolate dehydrogenase iron-sulfur subunit: GZH47_10410.
Glycine <=> Ammonia. Glycine + Tetrahydrofolate + NAD+ <=> 5,10-Methylenetetrahydrofolate + Ammonia + CO2 + NADH + H+ (R01221, EC 1.4.1.27). Catalysed by dihydrolipoyl dehydrogenase: lpdA.
Uridine <=> alpha-D-Ribose 1-phosphate. Uridine + Orthophosphate <=> Uracil + alpha-D-Ribose 1-phosphate (R01876, EC 2.4.2.2). Catalysed by pyrimidine-nucleoside phosphorylase: GZH47_04900; purine/pyrimidine-nucleoside phosphorylase: GZH47_22275.
Demethylmenaquinol <=> Menaquinol. Demethylmenaquinol + S-Adenosyl-L-methionine <=> Menaquinol + S-Adenosyl-L-homocysteine (R09736, EC 2.1.1.163). Catalysed by demethylmenaquinone methyltransferase / 2-methoxy-6-polyprenyl-1,4-benzoquinol methylase: GZH47_04580.
4-Hydroxybenzoate + all-trans-Polyprenyl diphosphate <=> 4-Hydroxy-3-polyprenylbenzoate. all-trans-Polyprenyl diphosphate + 4-Hydroxybenzoate <=> 4-Hydroxy-3-polyprenylbenzoate + Diphosphate (R05000, EC 2.5.1.39). Catalysed by 4-hydroxybenzoate polyprenyltransferase: ubiA (GZH47_04575).
4-Hydroxy-3-polyprenylbenzoate <=> 2-Polyprenylphenol. 2-Polyprenylphenol + CO2 <=> 4-Hydroxy-3-polyprenylbenzoate (R04985, EC 4.1.1.98). Catalysed by 4-hydroxy-3-polyprenylbenzoate decarboxylase: GZH47_14055; flavin prenyltransferase: GZH47_04570.
2-Methoxy-6-all-trans-polyprenyl-1,4-benzoquinol <=> 5-Methoxy-2-methyl-3-(all-trans-polyprenyl)benzene-1,4-diol. S-Adenosyl-L-methionine + 2-Methoxy-6-all-trans-polyprenyl-1,4-benzoquinol <=> S-Adenosyl-L-homocysteine + 5-Methoxy-2-methyl-3-(all-trans-polyprenyl)benzene-1,4-diol (R09737, EC 2.1.1.201). Catalysed by demethylmenaquinone methyltransferase / 2-methoxy-6-polyprenyl-1,4-benzoquinol methylase: GZH47_04580.
Xylitol <=> D-Xylulose. Xylitol + NAD+ <=> D-Xylulose + NADH + H+ (R01896, EC 1.1.1.14). Catalysed by L-iditol 2-dehydrogenase: GZH47_04225, GZH47_09495, GZH47_09500, GZH47_20550, GZH47_32055.
D-Xylulose <=> D-Xylulose 5-phosphate. ATP + D-Xylulose <=> ADP + D-Xylulose 5-phosphate (R01639, EC 2.7.1.17). Catalysed by xylulokinase: xylB (GZH47_09075).
N-Succinyl-2-L-amino-6-oxoheptanedioate <=> N-Succinyl-LL-2,6-diaminoheptanedioate. N-Succinyl-LL-2,6-diaminoheptanedioate + 2-Oxoglutarate <=> N-Succinyl-2-L-amino-6-oxoheptanedioate + L-Glutamate (R04475, EC 2.6.1.17). Catalysed by acetylornithine/N-succinyldiaminopimelate aminotransferase: GZH47_18565.
(3S)-3-Hydroxyadipyl-CoA <=> 3-Oxoadipyl-CoA. (3S)-3-Hydroxyadipyl-CoA + NAD+ <=> 3-Oxoadipyl-CoA + NADH + H+ (R06941, EC 1.1.1.157). Catalysed by 3-hydroxybutyryl-CoA dehydrogenase: GZH47_04340, GZH47_10875.
3-Oxoadipyl-CoA <=> Succinyl-CoA. Succinyl-CoA + Acetyl-CoA <=> CoA + 3-Oxoadipyl-CoA (R00829, EC 2.3.1.16). Catalysed by acetyl-CoA acyltransferase: GZH47_12470.
L-Leucine <=> 4-Methyl-2-oxopentanoate. L-Leucine + 2-Oxoglutarate <=> 4-Methyl-2-oxopentanoate + L-Glutamate (R01090, EC 2.6.1.42). Catalysed by branched-chain amino acid aminotransferase: GZH47_02910.
4-Methyl-2-oxopentanoate + Thiamin diphosphate <=> 3-Methyl-1-hydroxybutyl-ThPP + CO2 (R07601, EC 1.2.4.4). Catalysed by 2-oxoisovalerate dehydrogenase E1 component subunit alpha: GZH47_04990; 2-oxoisovalerate dehydrogenase E1 component subunit beta: GZH47_04985.
3-Methyl-1-hydroxybutyl-ThPP + Enzyme N6-(lipoyl)lysine <=> [Dihydrolipoyllysine-residue (2-methylpropanoyl)transferase] S-(3-methylbutanoyl)dihydrolipoyllysine + Thiamin diphosphate (R07602, EC 1.2.4.4). Catalysed by 2-oxoisovalerate dehydrogenase E1 component subunit alpha: GZH47_04990; 2-oxoisovalerate dehydrogenase E1 component subunit beta: GZH47_04985.
[Dihydrolipoyllysine-residue (2-methylpropanoyl)transferase] S-(3-methylbutanoyl)dihydrolipoyllysine <=> 3-Methylbutanoyl-CoA + Enzyme N6-(dihydrolipoyl)lysine. 3-Methylbutanoyl-CoA + Enzyme N6-(dihydrolipoyl)lysine <=> CoA + [Dihydrolipoyllysine-residue (2-methylpropanoyl)transferase] S-(3-methylbutanoyl)dihydrolipoyllysine (R04097, EC 2.3.1.168). Catalysed by 2-oxoisovalerate dehydrogenase E2 component (dihydrolipoyl transacylase): GZH47_04980.
L-Galactose <=> L-Galactono-1,4-lactone. L-Galactose + NAD+ <=> L-Galactono-1,4-lactone + NADH + H+ (R07675, EC 1.1.1.122). Catalysed by D-threo-aldose 1-dehydrogenase: GZH47_01635.
N-Acetyl-L-citrulline <=> L-Citrulline. N-Acetyl-L-citrulline + H2O <=> Acetate + L-Citrulline (R09107, EC 3.5.1.16). Catalysed by acetylornithine deacetylase: GZH47_25965.
Indoleglycerol phosphate <=> Indole. Indoleglycerol phosphate <=> Indole + D-Glyceraldehyde 3-phosphate (R02340, EC 4.2.1.20). Catalysed by tryptophan synthase alpha chain: GZH47_03395, GZH47_04505; tryptophan synthase beta chain: trpB.
L-2-Amino-6-oxoheptanedioate <=> meso-2,6-Diaminoheptanedioate. meso-2,6-Diaminoheptanedioate + NADP+ + H2O <=> L-2-Amino-6-oxoheptanedioate + Ammonia + NADPH + H+ (R02755, EC 1.4.1.16). Catalysed by diaminopimelate dehydrogenase: GZH47_15550.
Acetate <=> Acetyl-CoA. ATP + Acetate + CoA <=> AMP + Diphosphate + Acetyl-CoA (R00235, EC 6.2.1.1). Catalysed by acetyl-CoA synthetase: acsA (GZH47_28605), GZH47_31215.
5,10-Methylenetetrahydrofolate <=> 5-Methyltetrahydrofolate. 5-Methyltetrahydrofolate + NAD+ <=> 5,10-Methylenetetrahydrofolate + NADH + H+ (R07168, EC 1.5.1.54). Catalysed by methionine synthase / methylenetetrahydrofolate reductase (NADH): GZH47_28770.
2-Oxo-3-hydroxy-4-phosphobutanoate <=> O-Phospho-4-hydroxy-L-threonine. O-Phospho-4-hydroxy-L-threonine + 2-Oxoglutarate <=> 2-Oxo-3-hydroxy-4-phosphobutanoate + L-Glutamate (R05085, EC 2.6.1.52). Catalysed by phosphoserine aminotransferase: serC.
D-Galactonate <=> 2-Dehydro-3-deoxy-D-galactonate. D-Galactonate <=> 2-Dehydro-3-deoxy-D-galactonate + H2O (R03033, EC 4.2.1.6). Catalysed by galactonate dehydratase: GZH47_10980, dgoD (GZH47_20910), dgoD (GZH47_22625).
Thiamin monophosphate <=> Thiamine. Thiamin monophosphate + H2O <=> Thiamine + Orthophosphate (R02135, EC 3.1.3.1, 3.1.3.100). Catalysed by alkaline phosphatase: GZH47_28175; ribosome biogenesis GTPase / thiamine phosphate phosphatase: rsgA (GZH47_07525), rsgA (GZH47_28830).
2-trans,6-trans-Farnesal <=> Farnesoic acid. 2-trans,6-trans-Farnesal + NAD+ + H2O <=> Farnesoic acid + NADH + H+ (R08146, EC 1.2.1.3). Catalysed by aldehyde dehydrogenase (NAD+): GZH47_23890.
L-Threonine <=> 2-Oxobutanoate. L-Threonine <=> 2-Oxobutanoate + Ammonia (R00996, EC 4.3.1.19). Catalysed by threonine dehydratase: ilvA (GZH47_12525).
(Gal)1 (GlcNAc)2 (S)1 <=> (Gal)1 (GlcNAc)1 (S)1. G13074 + H2O <=> G01391 + N-Acetyl-D-glucosamine (R07809, EC 3.2.1.52). Catalysed by hexosaminidase: GZH47_30940.
(Gal)1 (GlcNAc)2 (S)2 <=> (Gal)1 (GlcNAc)1 (S)1. G13073 + H2O <=> G01391 + N-Acetyl-D-glucosamine 6-sulfate (R07810, EC 3.2.1.52). Catalysed by hexosaminidase: GZH47_30940.
S-Adenosyl-L-homocysteine <=> S-Ribosyl-L-homocysteine. S-Adenosyl-L-homocysteine + H2O <=> S-Ribosyl-L-homocysteine + Adenine (R00194, EC 3.2.2.9). Catalysed by adenosylhomocysteine nucleosidase: GZH47_28590.
7,8-Dihydroneopterin 3'-triphosphate <=> 6-Pyruvoyltetrahydropterin. 7,8-Dihydroneopterin 3'-triphosphate <=> 6-Pyruvoyltetrahydropterin + Triphosphate (R04286, EC 4.2.3.12). Catalysed by 6-pyruvoyltetrahydropterin/6-carboxytetrahydropterin synthase: queD.
Ammonia <=> L-Glutamine. ATP + L-Glutamate + Ammonia <=> ADP + Orthophosphate + L-Glutamine (R00253, EC 6.3.1.2). Catalysed by glutamine synthetase: glnA (GZH47_07340), glnA (GZH47_29315).
L-Arginine <=> L-Ornithine + Urea. L-Arginine + H2O <=> L-Ornithine + Urea (R00551, EC 3.5.3.1). Catalysed by arginase: rocF (GZH47_30075), rocF (GZH47_30085).
Sedoheptulose 7-phosphate <=> D-glycero-beta-D-manno-Heptose 7-phosphate (R05645, EC 5.3.1.28). Catalysed by D-sedoheptulose 7-phosphate isomerase: GZH47_12280, GZH47_23830, GZH47_24605.
D-glycero-beta-D-manno-Heptose 1,7-bisphosphate <=> D-glycero-beta-D-manno-Heptose 1-phosphate. D-glycero-beta-D-manno-Heptose 1,7-bisphosphate + H2O <=> D-glycero-beta-D-manno-Heptose 1-phosphate + Orthophosphate (R05647, EC 3.1.3.82). Catalysed by D-glycero-D-manno-heptose 1,7-bisphosphate phosphatase: GZH47_12295.
Propanoyl-CoA <=> Propenoyl-CoA. Electron-transferring flavoprotein + Propanoyl-CoA <=> Reduced electron-transferring flavoprotein + Propenoyl-CoA (R04432, EC 1.3.8.1). Catalysed by butyryl-CoA dehydrogenase: GZH47_10885.
3-Oxopropanoate <=> Acetyl-CoA. 3-Oxopropanoate + CoA + NAD+ <=> Acetyl-CoA + CO2 + NADH + H+ (R00705, EC 1.2.1.18, 1.2.1.27). Catalysed by malonate-semialdehyde dehydrogenase (acetylating) / methylmalonate-semialdehyde dehydrogenase: GZH47_23945.
3-Oxopropanoate <=> Acetyl-CoA. 3-Oxopropanoate + CoA + NADP+ <=> Acetyl-CoA + CO2 + NADPH + H+ (R00706, EC 1.2.1.18). Catalysed by malonate-semialdehyde dehydrogenase (acetylating) / methylmalonate-semialdehyde dehydrogenase: GZH47_23945.
O-Phospho-L-homoserine <=> L-Threonine. O-Phospho-L-homoserine + H2O <=> L-Threonine + Orthophosphate (R01466, EC 4.2.3.1). Catalysed by threonine synthase: thrC (GZH47_03350), GZH47_22000.
L-Xylulose 5-phosphate <=> L-Ribulose 5-phosphate. L-Ribulose 5-phosphate <=> L-Xylulose 5-phosphate (R03244, EC 5.1.3.22). Catalysed by L-ribulose-5-phosphate 3-epimerase: GZH47_12890, GZH47_23395, GZH47_24775.
L-Ribulose 5-phosphate <=> D-Xylulose 5-phosphate (R05850, EC 5.1.3.4). Catalysed by L-ribulose-5-phosphate 4-epimerase: araD (GZH47_10220).
L-Serine <=> Pyruvate. L-Serine <=> Pyruvate + Ammonia (R00220, EC 4.3.1.17, 4.3.1.19). Catalysed by L-serine dehydratase: sdaAA (GZH47_19640), sdaAB (GZH47_19645); threonine dehydratase: ilvA.
3-Aminopropanal <=> beta-Alanine. 3-Aminopropanal + NAD+ + H2O <=> beta-Alanine + NADH + H+ (R00904, EC 1.2.1.3). Catalysed by aldehyde dehydrogenase (NAD+): GZH47_23890.
CDP-glucose <=> CDP-4-dehydro-6-deoxy-D-glucose. CDP-glucose <=> CDP-4-dehydro-6-deoxy-D-glucose + H2O (R02426, EC 4.2.1.45). Catalysed by CDP-glucose 4,6-dehydratase: rfbG (GZH47_04320).
UDP-N-acetyl-2-amino-2-deoxy-D-glucuronate <=> UDP-2-acetamido-2-deoxy-alpha-D-ribo-hex-3-uluronate. UDP-N-acetyl-2-amino-2-deoxy-D-glucuronate + NAD+ <=> UDP-2-acetamido-2-deoxy-alpha-D-ribo-hex-3-uluronate + NADH + H+ (R10140, EC 1.1.1.335). Catalysed by UDP-N-acetyl-2-amino-2-deoxyglucuronate dehydrogenase: GZH47_11580.
Decaprenol phosphate + UDP-N-acetyl-D-glucosamine <=> GlcNAc-pyrophosphoryldecaprenol. UDP-N-acetyl-D-glucosamine + Decaprenol phosphate <=> UMP + GlcNAc-pyrophosphoryldecaprenol (R12075, EC 2.7.8.35). Catalysed by UDP-GlcNAc:undecaprenyl-phosphate/decaprenyl-phosphate GlcNAc-1-phosphate transferase: GZH47_18320.
1D-myo-Inositol 3-phosphate <=> myo-Inositol. 1D-myo-Inositol 3-phosphate + H2O <=> myo-Inositol + Orthophosphate (R01187, EC 3.1.3.25). Catalysed by myo-inositol-1(or 4)-monophosphatase: GZH47_12125.
Dihydrolipoylprotein <=> Lipoylprotein. Dihydrolipoylprotein + NAD+ <=> Lipoylprotein + NADH + H+ (R03815, EC 1.8.1.4). Catalysed by dihydrolipoyl dehydrogenase: lpdA.
1-Acyl-sn-glycerol 3-phosphate <=> Phosphatidate. Phosphatidate + CoA <=> 1-Acyl-sn-glycerol 3-phosphate + Acyl-CoA (R02241, EC 2.3.1.51). Catalysed by 1-acyl-sn-glycerol-3-phosphate acyltransferase: GZH47_04680.
2,5-Dioxopentanoate <=> 2-Oxoglutarate. 2,5-Dioxopentanoate + NADP+ + H2O <=> 2-Oxoglutarate + NADPH + H+ (R00264, EC 1.2.1.3). Catalysed by aldehyde dehydrogenase (NAD+): GZH47_23890.
Prephenate <=> 3-(4-Hydroxyphenyl)pyruvate. Prephenate + NAD+ <=> 3-(4-Hydroxyphenyl)pyruvate + CO2 + NADH + H+ (R01728, EC 1.3.1.12). Catalysed by prephenate dehydrogenase: GZH47_04495.
alpha-D-Glucose 6-phosphate <=> D-Glucose 1-phosphate. D-Glucose 1-phosphate <=> alpha-D-Glucose 6-phosphate (R00959, EC 5.4.2.2). Catalysed by phosphoglucomutase: GZH47_18305.
L-Arogenate <=> L-Phenylalanine. L-Arogenate <=> L-Phenylalanine + H2O + CO2 (R00691, EC 4.2.1.51). Catalysed by prephenate dehydratase: pheA.
L-Glutamate 5-semialdehyde <=> L-Glutamate. L-Glutamate 5-semialdehyde + NADP+ + H2O <=> L-Glutamate + NADPH + H+ (R13148, EC 1.2.1.88). Catalysed by 1-pyrroline-5-carboxylate dehydrogenase: pruA (GZH47_30095).
D-Glucose 1-phosphate <=> D-Glucose 6-phosphate (R08639, EC 5.4.2.2). Catalysed by phosphoglucomutase: GZH47_18305.
UDP-N-acetyl-alpha-D-glucosamine <=> UDP-N-acetyl-D-mannosamine (R00420, EC 5.1.3.14). Catalysed by UDP-N-acetylglucosamine 2-epimerase (non-hydrolysing): wecB (GZH47_18090), wecB (GZH47_23235).
Hexadecanoic acid <=> Palmitoyl-CoA. ATP + Hexadecanoic acid + CoA <=> AMP + Palmitoyl-CoA + Diphosphate (R01280, EC 6.2.1.3). Catalysed by long-chain-fatty-acid---CoA ligase: GZH47_12460.
Ubiquinone + NADH + H+ => Ubiquinol + NAD+. Ubiquinone + NADH + H+ + 4 H+ <=> Ubiquinol + NAD+ + 4 H+ (R11945, EC 7.1.1.2). Catalysed by NADH-quinone oxidoreductase subunit A: GZH47_18185; NADH-quinone oxidoreductase subunit B: GZH47_18190; NADH-quinone oxidoreductase subunit C: GZH47_18195; NADH-quinone oxidoreductase subunit D: GZH47_18200; NADH-quinone oxidoreductase subunit H: nuoH (GZH47_18205); NADH-quinone oxidoreductase subunit I: nuoI (GZH47_18210); NADH-quinone oxidoreductase subunit J: GZH47_18215; NADH-quinone oxidoreductase subunit K: nuoK (GZH47_18220); NADH-quinone oxidoreductase subunit L: nuoL (GZH47_18225); NADH-quinone oxidoreductase subunit M: GZH47_18230; NADH-quinone oxidoreductase subunit N: GZH47_18235.
D-Ribose 5-phosphate <=> 5-Phospho-alpha-D-ribose 1-diphosphate. ATP + D-Ribose 5-phosphate <=> AMP + 5-Phospho-alpha-D-ribose 1-diphosphate (R01049, EC 2.7.6.1). Catalysed by ribose-phosphate pyrophosphokinase: GZH47_00805, GZH47_14780.
ADP + Orthophosphate <=> ATP + H2O. ATP + H2O <=> ADP + Orthophosphate (R00086, EC 3.6.1.15). Catalysed by nucleoside-triphosphatase: GZH47_19750.
D-Ribose 5-phosphate + D-Glyceraldehyde 3-phosphate + L-Glutamine <=> Pyridoxal phosphate. D-Ribose 5-phosphate + D-Glyceraldehyde 3-phosphate + L-Glutamine <=> Pyridoxal phosphate + L-Glutamate + 3 H2O + Orthophosphate (R10089, EC 4.3.3.6). Catalysed by pyridoxal 5'-phosphate synthase pdxS subunit: pdxS (GZH47_15720); pyridoxal 5'-phosphate synthase pdxT subunit: pdxT (GZH47_15715).
2-Oxoadipate <=> Glutaryl-CoA. 2-Oxoadipate + CoA + NAD+ <=> Glutaryl-CoA + CO2 + NADH + H+ (R01933, EC 1.2.1.-). Catalysed by dihydrolipoyl dehydrogenase: lpdA; 2-oxoglutarate dehydrogenase E2 component (dihydrolipoamide succinyltransferase): odhB.
Malonyl-[acyl-carrier protein] + Hexadecanoyl-[acp] <=> 3-Oxostearoyl-[acp]. Hexadecanoyl-[acp] + Malonyl-[acyl-carrier protein] <=> 3-Oxostearoyl-[acp] + Acyl-carrier protein + CO2 (R07762, EC 2.3.1.179). Catalysed by 3-oxoacyl-[acyl-carrier-protein] synthase II: fabF, GZH47_16890.
3-Oxostearoyl-[acp] <=> (3R)-3-Hydroxyoctadecanoyl-[acyl-carrier protein]. 3-Oxostearoyl-[acp] + NADPH + H+ <=> (3R)-3-Hydroxyoctadecanoyl-[acyl-carrier protein] + NADP+ (R07763, EC 1.1.1.100). Catalysed by 3-oxoacyl-[acyl-carrier protein] reductase: GZH47_00405, GZH47_03590, fabG, GZH47_06370, GZH47_07665, GZH47_16900, GZH47_17180, GZH47_19220, GZH47_19600, GZH47_22800, GZH47_25065, GZH47_31190.
(3R)-3-Hydroxyoctadecanoyl-[acyl-carrier protein] <=> (2E)-Octadecenoyl-[acp]. (3R)-3-Hydroxyoctadecanoyl-[acyl-carrier protein] <=> (2E)-Octadecenoyl-[acp] + H2O (R07764, EC 2.3.1.-, 4.2.1.-). Catalysed by 3-hydroxyacyl-[acyl-carrier-protein] dehydratase: fabZ.
(2E)-Octadecenoyl-[acp] <=> Octadecanoyl-[acyl-carrier protein]. (2E)-Octadecenoyl-[acp] + NADH + H+ <=> Octadecanoyl-[acyl-carrier protein] + NAD+ (R07765, EC 1.3.1.9). Catalysed by enoyl-[acyl-carrier protein] reductase I: fabI.
Octanoic acid <=> [Lipoyl-carrier protein E2]-N6-octanoyl-L-lysine. ATP + Octanoic acid + Lipoyl-carrier protein E2 <=> [Lipoyl-carrier protein E2]-N6-octanoyl-L-lysine + AMP + Diphosphate (R12429, EC 6.3.1.20). Catalysed by lipoate---protein ligase: GZH47_09635.
Retinol <=> Retinal. Retinol + NAD+ <=> Retinal + NADH + H+ (R02124, EC 1.1.1.1). Catalysed by S-(hydroxymethyl)glutathione dehydrogenase / alcohol dehydrogenase: GZH47_00105.
CoA <=> Acyl-carrier protein. CoA + Apo-[acyl-carrier protein] <=> Adenosine 3',5'-bisphosphate + Acyl-carrier protein (R01625, EC 2.7.8.7). Catalysed by holo-[acyl-carrier protein] synthase: acpS (GZH47_09025), acpS (GZH47_16910).
Acetoacetyl-CoA <=> (S)-3-Hydroxybutanoyl-CoA. (S)-3-Hydroxybutanoyl-CoA + NADP+ <=> Acetoacetyl-CoA + NADPH + H+ (R01976, EC 1.1.1.157). Catalysed by 3-hydroxybutyryl-CoA dehydrogenase: GZH47_04340, GZH47_10875.
Crotonoyl-CoA <=> Butanoyl-CoA. Butanoyl-CoA + NAD+ <=> Crotonoyl-CoA + NADH + H+ (R01171, EC 1.3.1.44). Catalysed by enoyl-[acyl-carrier protein] reductase / trans-2-enoyl-CoA reductase (NAD+): GZH47_25980.
Propanoyl-CoA <=> Propanoyl phosphate. Propanoyl-CoA + Orthophosphate <=> Propanoyl phosphate + CoA (R00921, EC 2.3.1.8). Catalysed by putative phosphotransacetylase: GZH47_03510.
Propanoyl-CoA <=> 2-Methylacetoacetyl-CoA. Propanoyl-CoA + Acetyl-CoA <=> CoA + 2-Methylacetoacetyl-CoA (R00927, EC 2.3.1.16). Catalysed by acetyl-CoA acyltransferase: GZH47_12470.
Propanoyl-CoA <=> Enzyme N6-(S-propyldihydrolipoyl)lysine. Propanoyl-CoA + Enzyme N6-(dihydrolipoyl)lysine <=> CoA + Enzyme N6-(S-propyldihydrolipoyl)lysine (R10998, EC 2.3.1.168). Catalysed by 2-oxoisovalerate dehydrogenase E2 component (dihydrolipoyl transacylase): GZH47_04980.
L-Glutamate <=> L-Glutamine. L-Glutamine + H2O <=> L-Glutamate + Ammonia (R00256, EC 3.5.1.2, 6.3.5.5). Catalysed by glutaminase: glsA (GZH47_23735); carbamoyl-phosphate synthase large subunit: carB; carbamoyl-phosphate synthase small subunit: carA; phosphoribosylformylglycinamidine synthase subunit PurQ / glutaminase: purQ.
2-Oxoglutaramate <=> 2-Oxoglutarate. 2-Oxoglutaramate + H2O <=> 2-Oxoglutarate + Ammonia (R00269, EC 3.5.1.3). Catalysed by omega-amidase: GZH47_28930.
L-Glutamate <=> D-Glutamate (R00260, EC 5.1.1.3). Catalysed by glutamate racemase: murI (GZH47_07020), racE (GZH47_27160).
2-Oxoglutarate <=> L-Glutamate. 2 L-Glutamate + NADP+ <=> L-Glutamine + 2-Oxoglutarate + NADPH + H+ (R00114, EC 1.4.1.13). Catalysed by glutamate synthase (NADPH) large chain: gltB; glutamate synthase (NADPH) small chain: GZH47_29585.
L-Glutamate <=> (S)-1-Pyrroline-5-carboxylate. (S)-1-Pyrroline-5-carboxylate + NAD+ + 2 H2O <=> L-Glutamate + NADH + H+ (R00707, EC 1.2.1.88). Catalysed by 1-pyrroline-5-carboxylate dehydrogenase: pruA.
2-Oxoglutarate <=> L-Glutamate. L-Glutamate + NAD+ + H2O <=> 2-Oxoglutarate + Ammonia + NADH + H+ (R00243, EC 1.4.1.2). Catalysed by glutamate dehydrogenase: GZH47_04715.
L-erythro-4-Hydroxyglutamate <=> L-1-Pyrroline-3-hydroxy-5-carboxylate. L-1-Pyrroline-3-hydroxy-5-carboxylate + NAD+ + 2 H2O <=> L-erythro-4-Hydroxyglutamate + NADH + H+ (R04444, EC 1.2.1.88). Catalysed by 1-pyrroline-5-carboxylate dehydrogenase: pruA.
L-erythro-4-Hydroxyglutamate <=> L-1-Pyrroline-3-hydroxy-5-carboxylate. L-1-Pyrroline-3-hydroxy-5-carboxylate + NADP+ + 2 H2O <=> L-erythro-4-Hydroxyglutamate + NADPH + H+ (R04445, EC 1.2.1.88). Catalysed by 1-pyrroline-5-carboxylate dehydrogenase: pruA.
L-erythro-4-Hydroxyglutamate <=> L-4-Hydroxyglutamate semialdehyde. L-erythro-4-Hydroxyglutamate + NADH + H+ <=> L-4-Hydroxyglutamate semialdehyde + NAD+ + H2O (R05051, EC 1.2.1.88). Catalysed by 1-pyrroline-5-carboxylate dehydrogenase: pruA.
Glyoxylate <=> Glycolate. Glycolate + Acceptor <=> Glyoxylate + Reduced acceptor (R00476, EC 1.1.99.14). Catalysed by glycolate dehydrogenase FAD-linked subunit: glcD, GZH47_32140; glycolate dehydrogenase iron-sulfur subunit: GZH47_10410.
Hydroxypyruvate <=> 2-Hydroxy-3-oxopropanoate (R01394, EC 5.3.1.22). Catalysed by hydroxypyruvate isomerase: GZH47_23690.
Glycine <=> L-2-Amino-3-oxobutanoic acid. Acetyl-CoA + Glycine <=> CoA + L-2-Amino-3-oxobutanoic acid (R00371, EC 2.3.1.29). Catalysed by glycine C-acetyltransferase: GZH47_08875.
L-Threonine <=> L-2-Amino-3-oxobutanoic acid. L-Threonine + NAD+ <=> L-2-Amino-3-oxobutanoic acid + NADH + H+ (R01465, EC 1.1.1.103). Catalysed by threonine 3-dehydrogenase: GZH47_08515, GZH47_20250.
L-Aspartate <=> D-Aspartate (R00491, EC 5.1.1.13). Catalysed by aspartate racemase: GZH47_15645.
Acetate <=> Acetyl adenylate. ATP + Acetate <=> Diphosphate + Acetyl adenylate (R00316, EC 6.2.1.1). Catalysed by acetyl-CoA synthetase: acsA, GZH47_31215.
Acetyl adenylate <=> Acetyl-CoA. Acetyl adenylate + CoA <=> AMP + Acetyl-CoA (R00236, EC 6.2.1.1). Catalysed by acetyl-CoA synthetase: acsA, GZH47_31215.
Acetaldehyde <=> Acetate. Acetaldehyde + NAD+ + H2O <=> Acetate + NADH + H+ (R00710, EC 1.2.1.3). Catalysed by aldehyde dehydrogenase (NAD+): GZH47_23890.
alpha-D-Ribose 1,2-cyclic phosphate 5-phosphate <=> D-Ribose 1,5-bisphosphate. alpha-D-Ribose 1,2-cyclic phosphate 5-phosphate + H2O <=> D-Ribose 1,5-bisphosphate (R10205, EC 3.1.4.55). Catalysed by phosphoribosyl 1,2-cyclic phosphate phosphodiesterase: GZH47_29525.
Pyruvate <=> L-Cysteine. L-Cysteine + H2O <=> Hydrogen sulfide + Pyruvate + Ammonia (R00782, EC 4.4.1.13). Catalysed by cysteine-S-conjugate beta-lyase: GZH47_07435.
L-Cystine <=> Thiocysteine. L-Cystine + H2O <=> Pyruvate + Ammonia + Thiocysteine (R02408, EC 4.4.1.13). Catalysed by cysteine-S-conjugate beta-lyase: GZH47_07435.
D-Alanine <=> D-Alanyl-D-alanine. ATP + 2 D-Alanine <=> ADP + Orthophosphate + D-Alanyl-D-alanine (R01150, EC 6.3.2.4). Catalysed by D-alanine-D-alanine ligase: GZH47_12170, GZH47_24220.
Pyruvate <=> Mercaptopyruvate. Mercaptopyruvate + Thioredoxin <=> Hydrogen sulfide + Pyruvate + Thioredoxin disulfide (R03105, EC 2.8.1.2). Catalysed by thiosulfate/3-mercaptopyruvate sulfurtransferase: GZH47_15605.
L-Cysteine + [Enzyme]-cysteine <=> [Enzyme]-S-sulfanylcysteine. [Enzyme]-cysteine + L-Cysteine <=> [Enzyme]-S-sulfanylcysteine + L-Alanine (R07460, EC 2.8.1.7). Catalysed by cysteine desulfurase: GZH47_05825, GZH47_27750.
Taurine <=> Sulfoacetaldehyde. Taurine + Pyruvate <=> Sulfoacetaldehyde + L-Alanine (R05652, EC 2.6.1.77). Catalysed by taurine-pyruvate aminotransferase: GZH47_23950.
Phosphoenolpyruvate <=> Pyruvate. Nucleoside triphosphate + Pyruvate <=> NDP + Phosphoenolpyruvate (R02320, EC 2.7.1.40). Catalysed by pyruvate kinase: pyk.
Oxaloacetate <=> L-Aspartate. L-Aspartate + H2O + Oxygen <=> Oxaloacetate + Ammonia + Hydrogen peroxide (R00357, EC 1.4.3.16). Catalysed by L-aspartate oxidase: nadB.
Glycine <=> N,N-Dimethylglycine. 2 S-Adenosyl-L-methionine + Glycine <=> 2 S-Adenosyl-L-homocysteine + N,N-Dimethylglycine (R10060, EC 2.1.1.156). Catalysed by glycine/sarcosine N-methyltransferase: GZH47_25465.
L-Threonine O-3-phosphate <=> D-1-Aminopropan-2-ol O-phosphate. L-Threonine O-3-phosphate <=> D-1-Aminopropan-2-ol O-phosphate + CO2 (R06530, EC 4.1.1.81). Catalysed by threonine-phosphate decarboxylase: GZH47_03430.
Glyoxylate <=> Glycolate. Glycolate + NAD+ <=> Glyoxylate + NADH + H+ (R00717, EC 1.1.1.29). Catalysed by glycerate dehydrogenase: GZH47_04195.
2-Oxoglutarate <=> Succinyl-CoA. 2-Oxoglutarate + CoA + NAD+ <=> Succinyl-CoA + CO2 + NADH + H+ (R08549, EC 1.2.1.105). Catalysed by 2-oxoglutarate dehydrogenase E1 component: GZH47_29810; dihydrolipoyl dehydrogenase: lpdA; 2-oxoglutarate dehydrogenase E2 component (dihydrolipoamide succinyltransferase): odhB.
D-Glutamate <=> D-Glutamine. D-Glutamine + H2O <=> D-Glutamate + Ammonia (R01579, EC 3.5.1.2). Catalysed by glutaminase: glsA; phosphoribosylformylglycinamidine synthase subunit PurQ / glutaminase: purQ.
trans,trans-Farnesyl diphosphate <=> Squalene. 2 trans,trans-Farnesyl diphosphate + NADPH + H+ <=> Squalene + 2 Diphosphate + NADP+ (R06223, EC 2.5.1.21). Catalysed by farnesyl-diphosphate farnesyltransferase: GZH47_01750.
5'-Methylthioadenosine <=> 5'-S-Methyl-5'-thioinosine. 5'-Methylthioadenosine + H2O <=> 5'-S-Methyl-5'-thioinosine + Ammonia (R09660, EC 3.5.4.31). Catalysed by 5-methylthioadenosine/S-adenosylhomocysteine deaminase: GZH47_00500, GZH47_00560, GZH47_04360, GZH47_27285.

The pathway described above: Metabolic pathways - Paenibacillus rhizovicinus
KEGG pathway prz01100
